blankName (saracardoso/Metabolic_Models): Glycosphingolipid biosynthesis-ganglio series
Organism: Homo sapiens
32 reactions and 24 genes.

1. MAR00815, EC 2.4.1.92
   LacCer pool + UDP-N-acetyl-D-galactosamine -> GA2 + H+ + UDP  (cytosol)
   Genes: B4GALNT1 Closed in the default model.

2. MAR00816, EC 2.4.1.62
   GA2 + UDP-galactose -> GA1 + H+ + UDP  (cytosol)
   Genes: B3GALT4

3. MAR00817, EC 2.4.99.4
   CMP-N-acetylneuraminate + GA1 -> CMP + GM1b + H+  (cytosol)
   Genes: ST3GAL1 or ST3GAL4 or ST3GAL2

4. MAR00822, EC 2.4.99.-
   CMP-N-acetylneuraminate + GM1b -> CMP + GD1c + H+  (cytosol)
   Genes: ST8SIA5 Closed in the default model.

5. MAR00823, EC 2.4.99.-, 2.4.99.7
   CMP-N-acetylneuraminate + GM1b -> CMP + GD1a + H+  (cytosol)
   Genes: ST6GALNAC5 or ST6GALNAC4 or ST6GALNAC6 or ST6GALNAC3

6. MAR00838, EC 3.2.1.18
   GD1a + H2O -> GM1 + N-acetylneuraminate  (cytosol)
   Genes: NEU2 or NEU3 or NEU4 or NEU1

7. MAR00830, EC 3.2.1.23
   GM1 + H2O -> galactose + GM2  (cytosol)
   Genes: LCT and GLB1L and GLB1 and TMPPE

8. MAR00828, EC 3.2.1.52
   GM2 + H2O -> GM3 + N-acetylgalactosamine  (cytosol)
   Genes: HEXB or HEXD or HEXA

9. MAR00825, EC 3.2.1.18
   GM3 + H2O -> LacCer pool + N-acetylneuraminate  (cytosol)
   Genes: NEU2 or NEU3 or NEU4 or NEU1

10. MAR00824, EC 2.4.99.9
   CMP-N-acetylneuraminate + LacCer pool -> CMP + GM3 + H+  (cytosol)
   Genes: ST3GAL5

11. MAR00827, EC 2.4.1.92
   GM3 + UDP-N-acetyl-D-galactosamine -> GM2 + H+ + UDP  (cytosol)
   Genes: B4GALNT1

12. MAR00829, EC 2.4.1.62
   GM2 + UDP-galactose -> GM1 + H+ + UDP  (cytosol)
   Genes: B3GALT4

13. MAR00837, EC 2.4.99.4
   CMP-N-acetylneuraminate + GM1 -> CMP + GD1a + H+  (cytosol)
   Genes: ST3GAL1 or ST3GAL4 or ST3GAL2 Closed in the default model.

14. MAR00839, EC 2.4.99.-
   CMP-N-acetylneuraminate + GD1a -> CMP + GT1a + H+  (cytosol)
   Genes: ST8SIA5 Closed in the default model.

15. MAR00854, EC 2.4.99.8
   CMP-N-acetylneuraminate + GT1a -> CMP + GQ1b + H+  (cytosol)
   Genes: ST8SIA1

16. MAR00847, EC 3.2.1.18
   GQ1b + H2O -> GT1b + N-acetylneuraminate  (cytosol)
   Genes: NEU2 or NEU3 or NEU4 or NEU1

17. MAR00845, EC 3.2.1.18
   GT1b + H2O -> GD1b + N-acetylneuraminate  (cytosol)
   Genes: NEU2 or NEU3 or NEU4 or NEU1

18. MAR00844, EC 2.4.99.4
   CMP-N-acetylneuraminate + GD1b -> CMP + GT1b + H+  (cytosol)
   Genes: ST3GAL1 or ST3GAL4 or ST3GAL2 Closed in the default model.

19. MAR00846, EC 2.4.99.-
   CMP-N-acetylneuraminate + GT1b -> CMP + GQ1b + H+  (cytosol)
   Genes: ST8SIA5 Closed in the default model.

20. MAR00848, EC 2.4.99.-
   CMP-N-acetylneuraminate + GT1b -> CMP + GQ1balpha + H+  (cytosol)
   Genes: ST6GALNAC6

21. MAR00853, EC 2.4.99.8
   CMP-N-acetylneuraminate + GD1a -> CMP + GT1b + H+  (cytosol)
   Genes: ST8SIA1

22. MAR00852, EC 2.4.99.8
   CMP-N-acetylneuraminate + GM1 -> CMP + GD1b + H+  (cytosol)
   Genes: ST8SIA1

23. MAR00850, EC 3.2.1.18
   GM2 + H2O -> GA2 + N-acetylneuraminate  (cytosol)
   Genes: NEU2 or NEU3 or NEU4 or NEU1

24. MAR00821, EC 3.2.1.52
   GA2 + H2O -> LacCer pool + N-acetylgalactosamine  (cytosol)
   Genes: HEXB or HEXD or HEXA

25. MAR00849, EC 2.4.99.9
   CMP-N-acetylneuraminate + GA2 -> CMP + GM2 + H+  (cytosol)
   Genes: ST6GALNAC2 or ST3GAL5 Closed in the default model.

26. MAR00851, EC 2.4.99.8
   CMP-N-acetylneuraminate + GM2 -> CMP + GD2 + H+  (cytosol)
   Genes: ST8SIA1

27. MAR00843, EC 2.4.1.62
   GD2 + UDP-galactose -> GD1b + H+ + UDP  (cytosol)
   Genes: B3GALT4

28. MAR00841, EC 2.4.99.8
   CMP-N-acetylneuraminate + GM3 -> CMP + GD3 + H+  (cytosol)
   Genes: ST8SIA1

29. MAR00842, EC 2.4.1.92
   GD3 + UDP-N-acetyl-D-galactosamine -> GD2 + H+ + UDP  (cytosol)
   Genes: B4GALNT1 Closed in the default model.

30. MAR00855, EC 2.4.99.8, 2.4.99.-
   CMP-N-acetylneuraminate + GD3 -> CMP + GT3 + H+  (cytosol)
   Genes: ST8SIA5 or ST8SIA1

31. MAR00819, EC 3.2.1.23
   GA1 + H2O -> GA2 + galactose  (cytosol)
   Genes: LCT and GLB1L and GLB1 and TMPPE

32. MAR00820, EC 2.4.99.9
   CMP-N-acetylneuraminate + GA1 -> CMP + GM1 + H+  (cytosol)
   Genes: ST3GAL5 Closed in the default model.